Rhodosporidium toruloides-GEM_v1.3.0 (ranaabarghout/kinGEMs): Pentose phosphate pathway
Organism: Rhodotorula toruloides NP11
22 reactions and 19 genes.
The model file names no subsystems; reactions are grouped by the subsystem or pathway that their identifiers have in BiGG, VMH, KEGG or MetaCyc, so a group may be only a fragment of its pathway.

- D-fructose 1-phosphate → D-glyceraldehyde + dihydroxyacetone phosphate in the cytoplasm. D-fructose 1-phosphate D-glyceraldehyde-3-phosphate-lyase (EC 4.1.2.13), encoded by RHTO_03043. Rhea 30851; KEGG R02568; MetaNetX MNXR99460. Included by getModelFromHomology
- 2-deoxy-D-ribose + ATP → 2-deoxy-D-ribose 5-phosphate + ADP + H+ in the cytoplasm. deoxyribokinase (EC 2.7.1.15), encoded by RHTO_07507. Rhea 30871; KEGG R02750; MetaNetX MNXR118567;MNXR126494;MNXR141961. Included by getModelFromHomology
- D-glucose 6-phosphate + NADP(+) → 6-O-phosphono-D-glucono-1,5-lactone + H+ + NADPH in the cytoplasm. glucose 6-phosphate dehydrogenase (EC 1.1.1.49), encoded by RHTO_07853. Rhea 15841; KEGG R00835; MetaNetX MNXR99907. Included by getModelFromHomology
- 6-O-phosphono-D-glucono-1,5-lactone + H2O → 6-phospho-D-gluconate + H+ in the cytoplasm. 6-phosphogluconolactonase (EC 3.1.1.31), encoded by RHTO_07939. Rhea 12556; KEGG R02035; MetaNetX MNXR102539. Included by getModelFromHomology
- 6-phospho-D-gluconate + NADP(+) → CO2 + D-ribulose 5-phosphate + NADPH in the cytoplasm. phosphogluconate dehydrogenase (EC 1.1.1.44), encoded by RHTO_02788. Rhea 10116; KEGG R01528; MetaNetX MNXR100389. Included by getModelFromHomology
- D-ribulose 5-phosphate → ribose-5-phosphate in the cytoplasm. ribose-5-phosphate isomerase (EC 5.3.1.6), encoded by RHTO_06311. KEGG R01056; MetaNetX MNXR104084;MNXR106809. Included by getModelFromHomology
- ATP + ribose-5-phosphate → AMP + H+ + PRPP in the cytoplasm. phosphoribosylpyrophosphate synthetase (EC 2.7.6.1), encoded by RHTO_02591 or RHTO_04328. KEGG R01049; MetaNetX MNXR103215;MNXR106802. Included by getModelFromHomology
- D-xylulose 5-phosphate + ribose-5-phosphate → glyceraldehyde 3-phosphate + sedoheptulose 7-phosphate in the cytoplasm. transketolase 1 (EC 2.2.1.1), encoded by RHTO_03248 or RHTO_03251. KEGG R01641; MetaNetX MNXR104868;MNXR107105. Included by getModelFromHomology
- glyceraldehyde 3-phosphate + sedoheptulose 7-phosphate → D-erythrose 4-phosphate + D-fructose 6-phosphate in the cytoplasm. transaldolase (EC 2.2.1.2), encoded by RHTO_06955. Rhea 17053; KEGG R01827; MetaNetX MNXR104715. Included by getModelFromHomology
- D-erythrose 4-phosphate + D-xylulose 5-phosphate → D-fructose 6-phosphate + glyceraldehyde 3-phosphate in the cytoplasm. transketolase 2 (EC 2.2.1.1), encoded by RHTO_03248 or RHTO_03251. Rhea 27626; KEGG R01830; MetaNetX MNXR104869. Included by getModelFromHomology
- ATP + D-fructose 6-phosphate → ADP + D-fructose 1,6-bisphosphate + H+ in the cytoplasm. phosphofructokinase (EC 2.7.1.11), encoded by RHTO_00494. Rhea 16109; MetaNetX MNXR102507. Included by getModelFromHomology
- D-fructose 1,6-bisphosphate + H2O → D-fructose 6-phosphate + phosphate in the cytoplasm. fructose-bisphosphatase (EC 3.1.3.11), encoded by RHTO_03046. Rhea 11064; MetaNetX MNXR99465. Included by getModelFromHomology
- D-fructose 1,6-bisphosphate → dihydroxyacetone phosphate + glyceraldehyde 3-phosphate in the cytoplasm. fructose-bisphosphate aldolase (EC 4.1.2.13), encoded by RHTO_03043. Rhea 14729; KEGG R01068; MetaNetX MNXR99459;MNXR124532. Included by getModelFromHomology
- ATP + sedoheptulose 7-phosphate → ADP + H+ + sedoheptulose 1,7-bisphosphate in the cytoplasm. phosphofructokinase (s7p) (EC 2.7.1.11), encoded by RHTO_00494. Rhea 31443; KEGG R01843; MetaNetX MNXR102510. Included by getModelFromHomology
- sedoheptulose 1,7-bisphosphate → D-erythrose 4-phosphate + dihydroxyacetone phosphate in the cytoplasm. sedoheptulose 1,7-bisphosphate D-glyceraldehyde-3-phosphate-lyase (EC 4.1.2.13), encoded by RHTO_03043. Rhea 30167; KEGG R01829; MetaNetX MNXR99461. Included by getModelFromHomology
- D-ribulose 5-phosphate → D-xylulose 5-phosphate in the cytoplasm. ribulose 5-phosphate 3-epimerase (EC 5.1.3.1), encoded by RHTO_05984. Rhea 13677; KEGG R01529; MetaNetX MNXR104083. Included by getModelFromHomology
- D-xylulose 5-phosphate + phosphate → acetyl-phosphate + glyceraldehyde 3-phosphate + H2O in the cytoplasm. phosphoketolase (EC 4.1.2.9), encoded by RHTO_04463. Rhea 10468; KEGG R01621; MetaNetX MNXR107093.
- D-glucose 6-phosphate → D-fructose 6-phosphate in the cytoplasm. glucose-6-phosphate isomerase (EC 5.3.1.9), encoded by RHTO_04058. MetaNetX MNXR102535. Included by getModelFromHomology
- D-glucose 6-phosphate → D-glucose 1-phosphate in the cytoplasm. phosphoglucomutase (EC 5.4.2.2), encoded by RHTO_07820. KEGG R08639; MetaNetX MNXR102548;MNXR140129. Included by getModelFromHomology
- alpha-D-ribose 1-phosphate(2-) → ribose-5-phosphate in the cytoplasm. phosphopentomutase (EC 5.4.2.2, 5.4.2.7), encoded by RHTO_01766 or RHTO_07820. KEGG R01057; MetaNetX MNXR103115;MNXR106810. Included by getModelFromHomology
- ATP + D-ribose → ADP + H+ + ribose-5-phosphate in the cytoplasm. ribokinase (EC 2.7.1.15), encoded by RHTO_07507. KEGG R01051; MetaNetX MNXR103431;MNXR106804. Included by getModelFromHomology
- ATP + D-gluconate → 6-phospho-D-gluconate + ADP + H+ in the cytoplasm. ATP:D-Gluconate 6-phosphotransferase (EC 2.7.1.12), encoded by RHTO_02661. Rhea 19433; KEGG R01737; MetaNetX MNXR100390. Included by getModelFromHomology

Genes: RHTO_07939, RHTO_03043, RHTO_07507, RHTO_03046, RHTO_07853, RHTO_04058, RHTO_00494, RHTO_07820, RHTO_02788, RHTO_01766, RHTO_02591, RHTO_04328, RHTO_06311, RHTO_05984, RHTO_06955, RHTO_03248, RHTO_03251, RHTO_02661, RHTO_04463